A KEGG organism pathway
Organism: Helicobacter pylori Gambia94/24 (Prokaryotes > Bacteria > Campylobacterota > Helicobacter)
The steps and any description are KEGG's general ones. This genome's genes are matched to them by orthology.

## Reaction sequence 1
(1) D-Fructose 6-phosphate + D-Glyceraldehyde 3-phosphate <=> D-Erythrose 4-phosphate + D-Xylulose 5-phosphate (R01067, EC 2.2.1.1). Catalysed by transketolase: HPGAM_01960.
(2) D-Erythrose 4-phosphate + D-Fructose 6-phosphate <=> Sedoheptulose 7-phosphate + D-Glyceraldehyde 3-phosphate. Sedoheptulose 7-phosphate + D-Glyceraldehyde 3-phosphate <=> D-Erythrose 4-phosphate + D-Fructose 6-phosphate (R08575, EC 2.2.1.2). Catalysed by transaldolase: HPGAM_07865.
(3) Sedoheptulose 7-phosphate + D-Glyceraldehyde 3-phosphate <=> D-Ribose 5-phosphate + D-Xylulose 5-phosphate (R01641, EC 2.2.1.1). Catalysed by transketolase: HPGAM_01960.
(4) D-Xylulose 5-phosphate <=> D-Ribulose 5-phosphate. D-Ribulose 5-phosphate <=> D-Xylulose 5-phosphate (R01529, EC 5.1.3.1). Catalysed by ribulose-phosphate 3-epimerase: HPGAM_08180.
(5) D-Ribulose 5-phosphate <=> D-Ribose 5-phosphate. D-Ribose 5-phosphate <=> D-Ribulose 5-phosphate (R01056, EC 5.3.1.6). Catalysed by ribose 5-phosphate isomerase B: HPGAM_02955.

## Reaction sequence 2
(1) beta-D-Glucose 6-phosphate => D-Glucono-1,5-lactone 6-phosphate. beta-D-Glucose 6-phosphate + NADP+ <=> D-Glucono-1,5-lactone 6-phosphate + NADPH + H+ (R02736, EC 1.1.1.363, 1.1.1.49). Catalysed by glucose-6-phosphate 1-dehydrogenase: HPGAM_05660.
(2) D-Glucono-1,5-lactone 6-phosphate => 6-Phospho-D-gluconate. D-Glucono-1,5-lactone 6-phosphate + H2O <=> 6-Phospho-D-gluconate (R02035, EC 3.1.1.31). Catalysed by 6-phosphogluconolactonase: HPGAM_05665.
(3) 6-Phospho-D-gluconate => 2-Dehydro-3-deoxy-6-phospho-D-gluconate. 6-Phospho-D-gluconate <=> 2-Dehydro-3-deoxy-6-phospho-D-gluconate + H2O (R02036, EC 4.2.1.12). Catalysed by phosphogluconate dehydratase: HPGAM_05655.
(4) 2-Dehydro-3-deoxy-6-phospho-D-gluconate <=> D-Glyceraldehyde 3-phosphate + Pyruvate (R05605, EC 4.1.2.14). Catalysed by 2-dehydro-3-deoxyphosphogluconate aldolase / (4S)-4-hydroxy-2-oxoglutarate aldolase: HPGAM_05650.

## Reaction sequence 3
(1) Oxaloacetate + Acetyl-CoA <=> Citrate. Citrate + CoA <=> Acetyl-CoA + H2O + Oxaloacetate (R00351, EC 2.3.3.1). Catalysed by citrate synthase: gltA (HPGAM_00125).
(2) Citrate => Isocitrate. Citrate <=> cis-Aconitate + H2O (R01325, EC 4.2.1.3). Catalysed by aconitate hydratase 2 / 2-methylisocitrate dehydratase: HPGAM_04020. Then: Isocitrate <=> cis-Aconitate + H2O (R01900, EC 4.2.1.3). Catalysed by aconitate hydratase 2 / 2-methylisocitrate dehydratase: HPGAM_04020. Alternatively: Citrate <=> Isocitrate (R01324, EC 4.2.1.3). Catalysed by aconitate hydratase 2 / 2-methylisocitrate dehydratase: HPGAM_04020.
(3) Isocitrate => 2-Oxoglutarate. Isocitrate + NADP+ <=> Oxalosuccinate + NADPH + H+ (R01899, EC 1.1.1.42). Catalysed by isocitrate dehydrogenase: HPGAM_00130. Then: Oxalosuccinate <=> 2-Oxoglutarate + CO2 (R00268, EC 1.1.1.42). Catalysed by isocitrate dehydrogenase: HPGAM_00130. Alternatively: Isocitrate + NADP+ <=> 2-Oxoglutarate + CO2 + NADPH + H+ (R00267, EC 1.1.1.42). Catalysed by isocitrate dehydrogenase: HPGAM_00130.

## Reaction sequence 4
(1) L-Serine => O-Acetyl-L-serine. L-Serine + Acetyl-CoA <=> O-Acetyl-L-serine + CoA (R00586, EC 2.3.1.30). Catalysed by serine O-acetyltransferase: HPGAM_06260.
(2) O-Acetyl-L-serine + Hydrogen sulfide => L-Cysteine. O-Acetyl-L-serine + Hydrogen sulfide <=> L-Cysteine + Acetate (R00897, EC 2.5.1.47). Catalysed by cysteine synthase: HPGAM_00575.

## Reaction sequence 5
(1) Acetyl-CoA <=> Acetyl phosphate. Acetyl-CoA + Orthophosphate <=> CoA + Acetyl phosphate (R00230, EC 2.3.1.8). Catalysed by phosphate acetyltransferase: HPGAM_04655.
(2) Acetyl phosphate <=> Acetate. ATP + Acetate <=> ADP + Acetyl phosphate (R00315, EC 2.7.2.1). Catalysed by acetate kinase: HPGAM_04650.

## Reaction sequence 6 (genes listed for only part of it)
(1) CO2 + D-Ribulose 1,5-bisphosphate => 3-Phospho-D-glycerate. Reaction R00024. No gene is listed for this step.
(2) 3-Phospho-D-glycerate <=> 3-Phospho-D-glyceroyl phosphate. ATP + 3-Phospho-D-glycerate <=> ADP + 3-Phospho-D-glyceroyl phosphate (R01512, EC 2.7.2.3). Catalysed by phosphoglycerate kinase: pgk (HPGAM_06955).
(3) 3-Phospho-D-glyceroyl phosphate <=> D-Glyceraldehyde 3-phosphate. D-Glyceraldehyde 3-phosphate + Orthophosphate + NAD+ <=> 3-Phospho-D-glyceroyl phosphate + NADH + H+ (R01061, EC 1.2.1.12). Catalysed by glyceraldehyde 3-phosphate dehydrogenase (phosphorylating): HPGAM_04755, HPGAM_06960.
(4) D-Glyceraldehyde 3-phosphate <=> Glycerone phosphate (R01015, EC 5.3.1.1). Catalysed by triosephosphate isomerase (TIM): tpiA (HPGAM_00990).
(5) D-Glyceraldehyde 3-phosphate + Glycerone phosphate <=> D-Fructose 1,6-bisphosphate. D-Fructose 1,6-bisphosphate <=> Glycerone phosphate + D-Glyceraldehyde 3-phosphate (R01068, EC 4.1.2.13). Catalysed by fructose-bisphosphate aldolase, class II: HPGAM_00910.
(6) D-Fructose 1,6-bisphosphate => D-Fructose 6-phosphate. D-Fructose 1,6-bisphosphate + H2O <=> D-Fructose 6-phosphate + Orthophosphate (R00762, EC 3.1.3.11). Catalysed by fructose-1,6-bisphosphatase I: HPGAM_08185.
(7) D-Fructose 6-phosphate + D-Glyceraldehyde 3-phosphate <=> D-Erythrose 4-phosphate + D-Xylulose 5-phosphate. Reaction R01067 (HPGAM_01960), as in step 1 of reaction sequence 1.
(8) D-Erythrose 4-phosphate + Glycerone phosphate => Sedoheptulose 1,7-bisphosphate. Sedoheptulose 1,7-bisphosphate <=> Glycerone phosphate + D-Erythrose 4-phosphate (R01829, EC 4.1.2.13). Catalysed by fructose-bisphosphate aldolase, class II: HPGAM_00910.
(9) From the product of step 7: D-Erythrose 4-phosphate + D-Fructose 6-phosphate <=> Sedoheptulose 7-phosphate + D-Glyceraldehyde 3-phosphate. Reaction R08575 (HPGAM_07865), as in step 2 of reaction sequence 1.
(10) From the product of step 8: Sedoheptulose 1,7-bisphosphate => Sedoheptulose 7-phosphate. Reaction R01845. No gene is listed for this step.
(11) Sedoheptulose 7-phosphate + D-Glyceraldehyde 3-phosphate <=> D-Ribose 5-phosphate + D-Xylulose 5-phosphate. Reaction R01641 (HPGAM_01960), as in step 3 of reaction sequence 1.
(12) D-Ribose 5-phosphate <=> D-Ribulose 5-phosphate. Reaction R01056 (HPGAM_02955), as in step 5 of reaction sequence 1.
(13) From the product of step 11: D-Xylulose 5-phosphate <=> D-Ribulose 5-phosphate. Reaction R01529 (HPGAM_08180), as in step 4 of reaction sequence 1.
(14) D-Ribulose 5-phosphate => D-Ribulose 1,5-bisphosphate. Reaction R01523. No gene is listed for this step.

## Reaction sequence 7 (genes listed for only part of it)
(1) beta-D-Glucose 6-phosphate => D-Glucono-1,5-lactone 6-phosphate. Reaction R02736 (HPGAM_05660), as in step 1 of reaction sequence 2. Alternatively: beta-D-Glucose 6-phosphate + NAD+ <=> D-Glucono-1,5-lactone 6-phosphate + NADH + H+ (R10907, EC 1.1.1.363). Catalysed by glucose-6-phosphate 1-dehydrogenase: HPGAM_05660.
(2) D-Glucono-1,5-lactone 6-phosphate => 6-Phospho-D-gluconate. Reaction R02035 (HPGAM_05665), as in step 2 of reaction sequence 2.
(3) 6-Phospho-D-gluconate => D-Ribulose 5-phosphate. Reaction R01528 or R10221. No gene is listed for this step.
(4) D-Ribulose 5-phosphate <=> D-Xylulose 5-phosphate. Reaction R01529 (HPGAM_08180), as in step 4 of reaction sequence 1.
(5) From the product of step 3: D-Ribulose 5-phosphate <=> D-Ribose 5-phosphate. Reaction R01056 (HPGAM_02955), as in step 5 of reaction sequence 1.
(6) D-Ribose 5-phosphate + D-Xylulose 5-phosphate <=> Sedoheptulose 7-phosphate + D-Glyceraldehyde 3-phosphate. Reaction R01641 (HPGAM_01960), as in step 3 of reaction sequence 1.
(7) Sedoheptulose 7-phosphate + D-Glyceraldehyde 3-phosphate <=> D-Erythrose 4-phosphate + D-Fructose 6-phosphate. Reaction R08575 (HPGAM_07865), as in step 2 of reaction sequence 1.
(8) D-Erythrose 4-phosphate + D-Xylulose 5-phosphate <=> D-Fructose 6-phosphate + D-Glyceraldehyde 3-phosphate. Reaction R01067 (HPGAM_01960), as in step 1 of reaction sequence 1.
(9) D-Fructose 6-phosphate <=> alpha-D-Glucose 6-phosphate. alpha-D-Glucose 6-phosphate <=> D-Fructose 6-phosphate (R13199, EC 5.3.1.9). Catalysed by glucose-6-phosphate isomerase: pgi (HPGAM_06025).
(10) alpha-D-Glucose 6-phosphate <=> beta-D-Glucose 6-phosphate (R02739, EC 5.3.1.9). Catalysed by glucose-6-phosphate isomerase: pgi.

## Reaction sequence 8 (genes listed for only part of it)
(1) alpha-D-Glucose => alpha-D-Glucose 6-phosphate. ATP + alpha-D-Glucose <=> ADP + alpha-D-Glucose 6-phosphate (R01786, EC 2.7.1.2). Catalysed by glucokinase: glk (HPGAM_05670).
(2) alpha-D-Glucose 6-phosphate <=> D-Fructose 6-phosphate. Reaction R13199 (pgi), as in step 9 of reaction sequence 7.
(3) D-Fructose 6-phosphate => D-Fructose 1,6-bisphosphate. Reaction R00756 or R05805. No gene is listed for this step.
(4) D-Fructose 1,6-bisphosphate <=> Glycerone phosphate + D-Glyceraldehyde 3-phosphate. Reaction R01068 (HPGAM_00910), as in step 5 of reaction sequence 6.
(5) Glycerone phosphate <=> D-Glyceraldehyde 3-phosphate. Reaction R01015 (tpiA), as in step 4 of reaction sequence 6.
(6) D-Glyceraldehyde 3-phosphate <=> 3-Phospho-D-glyceroyl phosphate. Reaction R01061 (HPGAM_04755, HPGAM_06960), as in step 3 of reaction sequence 6.
(7) 3-Phospho-D-glyceroyl phosphate <=> 3-Phospho-D-glycerate. Reaction R01512 (pgk), as in step 2 of reaction sequence 6.
(8) 3-Phospho-D-glycerate <=> 2-Phospho-D-glycerate. 2-Phospho-D-glycerate <=> 3-Phospho-D-glycerate (R01518, EC 5.4.2.12). Catalysed by 2,3-bisphosphoglycerate-independent phosphoglycerate mutase: HPGAM_05045.
(9) 2-Phospho-D-glycerate <=> Phosphoenolpyruvate. 2-Phospho-D-glycerate <=> Phosphoenolpyruvate + H2O (R00658, EC 4.2.1.11). Catalysed by enolase 1/2/3: eno (HPGAM_00800).
(10) Phosphoenolpyruvate => Pyruvate. Reaction R00200. No gene is listed for this step.

## Reaction sequence 9 (genes listed for only part of it)
(1) Acetyl-CoA + Oxaloacetate <=> Citrate. Reaction R00351 (gltA), as in step 1 of reaction sequence 3.
(2) Citrate => Isocitrate. Reaction R01325 (HPGAM_04020), as in step 2 of reaction sequence 3. Then: Reaction R01900 (HPGAM_04020), as in step 2 of reaction sequence 3. Alternatively: Reaction R01324 (HPGAM_04020), as in step 2 of reaction sequence 3.
(3) Isocitrate => 2-Oxoglutarate. Reaction R01899 (HPGAM_00130), as in step 3 of reaction sequence 3. Then: Reaction R00268 (HPGAM_00130), as in step 3 of reaction sequence 3. Alternatively: Reaction R00267 (HPGAM_00130), as in step 3 of reaction sequence 3.
(4) 2-Oxoglutarate + Enzyme N6-(lipoyl)lysine => [Dihydrolipoyllysine-residue succinyltransferase] S-succinyldihydrolipoyllysine. Reaction R00621 then R03316 or R01700. No gene is listed for this step.
(5) [Dihydrolipoyllysine-residue succinyltransferase] S-succinyldihydrolipoyllysine => Succinyl-CoA + Enzyme N6-(dihydrolipoyl)lysine. Reaction R02570. No gene is listed for this step.
(6) Enzyme N6-(dihydrolipoyl)lysine => Enzyme N6-(lipoyl)lysine. Reaction R07618. No gene is listed for this step.
* Alternative to steps 4-5: 2-Oxoglutarate <=> Succinyl-CoA. 2 Reduced ferredoxin + Succinyl-CoA + CO2 + 2 H+ <=> 2 Oxidized ferredoxin + 2-Oxoglutarate + CoA (R01197, EC 1.2.7.11, 1.2.7.3). Catalysed by 2-oxoglutarate/2-oxoacid ferredoxin oxidoreductase subunit alpha: oorA (HPGAM_03035); 2-oxoglutarate/2-oxoacid ferredoxin oxidoreductase subunit beta: oorB (HPGAM_03040); 2-oxoglutarate ferredoxin oxidoreductase subunit delta: oorD (HPGAM_03030); 2-oxoglutarate ferredoxin oxidoreductase subunit gamma: oorC (HPGAM_03045).
(7) Succinyl-CoA <=> Succinate. Reaction R00405 or R00432 or R00727 or R10343. No gene is listed for this step.
(8) Succinate <=> Fumarate. Reaction R02164. No gene is listed for this step.
(9) Fumarate <=> (S)-Malate. (S)-Malate <=> Fumarate + H2O (R01082, EC 4.2.1.2). Catalysed by fumarate hydratase, class II: fumC (HPGAM_06845).
(10) (S)-Malate => Oxaloacetate. (S)-Malate + Quinone <=> Oxaloacetate + Hydroquinone (R00361, EC 1.1.5.4). Catalysed by malate dehydrogenase (quinone): HPGAM_00470.

## Reaction sequence 10 (genes listed for only part of it)
(1) 3-Phospho-D-glycerate => 3-Phosphonooxypyruvate. 3-Phospho-D-glycerate + NAD+ <=> 3-Phosphonooxypyruvate + NADH + H+ (R01513, EC 1.1.1.95). Catalysed by D-3-phosphoglycerate dehydrogenase / 2-oxoglutarate reductase: HPGAM_05430.
(2) 3-Phosphonooxypyruvate => O-Phospho-L-serine. Reaction R04173. No gene is listed for this step.
(3) O-Phospho-L-serine => L-Serine. O-Phospho-L-serine + H2O <=> L-Serine + Orthophosphate (R00582, EC 3.1.3.3). Catalysed by phosphoserine phosphatase: HPGAM_03365.

## Further reactions
* Acetyl-CoA => Malonyl-CoA. ATP + Acetyl-CoA + HCO3- <=> ADP + Orthophosphate + Malonyl-CoA (R00742, EC 6.4.1.2). Catalysed by acetyl-CoA carboxylase, biotin carboxylase subunit: HPGAM_05565; acetyl-CoA carboxylase carboxyl transferase subunit alpha: HPGAM_02860; acetyl-CoA carboxylase carboxyl transferase subunit beta: HPGAM_04915; acetyl-CoA carboxylase biotin carboxyl carrier protein: HPGAM_05560.
* Acetoacetyl-CoA <=> Acetyl-CoA. 2 Acetyl-CoA <=> CoA + Acetoacetyl-CoA (R00238, EC 2.3.1.9). Catalysed by acetyl-CoA C-acetyltransferase: HPGAM_03600.
* Acetyl-CoA <=> Pyruvate. 2 Reduced ferredoxin + Acetyl-CoA + CO2 + 2 H+ <=> 2 Oxidized ferredoxin + Pyruvate + CoA (R01196, EC 1.2.7.1, 1.2.7.11). Catalysed by pyruvate ferredoxin oxidoreductase alpha subunit: porA (HPGAM_05720); pyruvate ferredoxin oxidoreductase beta subunit: HPGAM_05725; pyruvate ferredoxin oxidoreductase delta subunit: porD (HPGAM_05715); pyruvate ferredoxin oxidoreductase gamma subunit: HPGAM_05710; 2-oxoglutarate/2-oxoacid ferredoxin oxidoreductase subunit alpha: oorA; 2-oxoglutarate/2-oxoacid ferredoxin oxidoreductase subunit beta: oorB.
* Pyruvate => Phosphoenolpyruvate. ATP + Pyruvate + H2O <=> AMP + Phosphoenolpyruvate + Orthophosphate (R00199, EC 2.7.9.2). Catalysed by pyruvate, water dikinase: HPGAM_00640.
* Acetyl-CoA <=> Pyruvate. Pyruvate + CoA + Oxidized flavodoxin <=> Acetyl-CoA + CO2 + Reduced flavodoxin (R10866, EC 1.2.8.1). Catalysed by pyruvate synthase (flavodoxin) subunit D: porD.
* Hydrogen peroxide => Oxygen. 2 Hydrogen peroxide <=> Oxygen + 2 H2O (R00009, EC 1.11.1.6). Catalysed by catalase: HPGAM_02465, HPGAM_04500.
* Glycine => L-Serine. 5,10-Methylenetetrahydrofolate + Glycine + H2O <=> Tetrahydrofolate + L-Serine (R00945, EC 2.1.2.1). Catalysed by glycine hydroxymethyltransferase: HPGAM_00945.
* 10-Formyltetrahydrofolate => 5,10-Methenyltetrahydrofolate. 5,10-Methenyltetrahydrofolate + H2O <=> 10-Formyltetrahydrofolate + H+ (R01655, EC 3.5.4.9). Catalysed by methylenetetrahydrofolate dehydrogenase (NADP+) / methenyltetrahydrofolate cyclohydrolase: HPGAM_02970.
* 5,10-Methenyltetrahydrofolate => 5,10-Methylenetetrahydrofolate. 5,10-Methylenetetrahydrofolate + NADP+ <=> 5,10-Methenyltetrahydrofolate + NADPH (R01220, EC 1.5.1.5). Catalysed by methylenetetrahydrofolate dehydrogenase (NADP+) / methenyltetrahydrofolate cyclohydrolase: HPGAM_02970.
* D-Ribose 5-phosphate <=> 5-Phospho-alpha-D-ribose 1-diphosphate. ATP + D-Ribose 5-phosphate <=> AMP + 5-Phospho-alpha-D-ribose 1-diphosphate (R01049, EC 2.7.6.1). Catalysed by ribose-phosphate pyrophosphokinase: HPGAM_03835.
* (Z)-But-2-ene-1,2,3-tricarboxylate <=> (2S,3R)-3-Hydroxybutane-1,2,3-tricarboxylate. (2S,3R)-3-Hydroxybutane-1,2,3-tricarboxylate <=> (Z)-But-2-ene-1,2,3-tricarboxylate + H2O (R04425, EC 4.2.1.99). Catalysed by aconitate hydratase 2 / 2-methylisocitrate dehydratase: HPGAM_04020.
* alpha-D-Glucose 6-phosphate <=> beta-D-Fructose 6-phosphate (R02740, EC 5.3.1.9). Catalysed by glucose-6-phosphate isomerase: pgi.
* L-Serine => Ammonia + Pyruvate. L-Serine <=> Pyruvate + Ammonia (R00220, EC 4.3.1.17). Catalysed by L-serine dehydratase: HPGAM_00685.
* Formamide => Formate + Ammonia. Formamide + H2O <=> Formate + Ammonia (R00524, EC 3.5.1.49). Catalysed by formamidase: amiF (HPGAM_06395).

Name of this pathway: Carbon metabolism - Helicobacter pylori Gambia94/24
KEGG pathway heg01200
Class: Pathway map

Carbon metabolism is the most basic aspect of life. This map presents an overall view of central carbon metabolism, where the number of carbons is shown for each compound denoted by a circle, excluding a cofactor (CoA, CoM, THF, or THMPT) that is replaced by an asterisk. The map contains carbon utilization pathways of glycolysis (map00010), pentose phosphate pathway (map00030), and citrate cycle (map00020), and six known carbon fixation pathways (map00710 and map00720) as well as some pathways of methane metabolism (map00680). The six carbon fixation pathways are: (1) reductive pentose phosphate cycle (Calvin cycle) in plants and cyanobacteria that perform oxygenic photosynthesis, (2) reductive citrate cycle in photosynthetic green sulfur bacteria and some chemolithoautotrophs, (3) 3-hydroxypropionate bi-cycle in photosynthetic green nonsulfur bacteria, two variants of 4-hydroxybutyrate pathways in Crenarchaeota called (4) hydroxypropionate-hydroxybutyrate cycle and (5) dicarboxylate-hydroxybutyrate cycle, and (6) reductive acetyl-CoA pathway in methanogenic bacteria.

## Modules complete in this genome
* Cysteine biosynthesis, serine => cysteine (M00021)
* Citrate cycle, first carbon oxidation, oxaloacetate => 2-oxoglutarate (M00010)
* PRPP biosynthesis, ribose-5P => PRPP (M00005)
* Pentose phosphate pathway, non-oxidative phase, fructose-6P => ribose-5P (M00007)
* Entner-Doudoroff pathway, glucose-6P => glyceraldehyde-3P + pyruvate (M00008)
* Phosphate acetyltransferase-acetate kinase pathway, acetyl-CoA => acetate (M00579)
* Pyruvate oxidation, pyruvate => acetyl-CoA (M00307)
